One subsystem of Path2Models BMID000000140275, a genome-scale metabolic model of Thiobacillus denitrificans (strain ATCC 25259): 24 reactions and 24 genes.
The model assigns no subsystems; reactions are grouped by the KEGG pathway of their KEGG reaction, so a group may be only a fragment of its pathway. Arrows are two-way because the pipeline did not curate directions.

1. R03898, EC 4.2.1.35
   H2O + citraconate(2-) ⇌ D-erythro-3-methylmalate(2-)  (intracellular)
   Genes: Tbd_1921 or Tbd_1922

2. (2R,3S)-3-methylmalate:NAD+ oxidoreductase, EC 1.1.1.85, 1.1.1.n5
   NADH(2-) + CO(2) + 2-oxobutanoate ⇌ D-erythro-3-methylmalate(2-) + NAD(+)  (intracellular)
   Genes: Tbd_1920

3. 3-Isopropylmalate:NAD+ oxidoreductase, EC 1.1.1.85
   H(+) + NADH(2-) + (2S)-2-isopropyl-3-oxosuccinate(2-) ⇌ NAD(+) + (2R,3S)-3-isopropylmalate(2-)  (intracellular)
   Genes: Tbd_1920 or MetaCyc_GHWG_1963_MONOMER

4. 3-Isopropylmalate hydro-lyase, EC 4.2.1.33
   (2R,3S)-3-isopropylmalate(2-) ⇌ 2-isopropylmaleate(2-) + H2O  (intracellular)
   Genes: Tbd_1921 or Tbd_1922 or MetaCyc_GHWG_1964_MONOMER or MetaCyc_GHWG_1965_MONOMER

5. 2-Isopropylmalate hydro-lyase, EC 4.2.1.33
   (2S)-2-isopropylmalate(2-) ⇌ 2-isopropylmaleate(2-) + H2O  (intracellular)
   Genes: Tbd_1921 or Tbd_1922 or MetaCyc_GHWG_1964_MONOMER or MetaCyc_GHWG_1965_MONOMER

6. L-leucine:NAD+ oxidoreductase (deaminating), EC 1.4.1.9
   H(+) + NADH(2-) + NH4(+) + 4-methyl-2-oxopentanoate ⇌ L-leucine zwitterion + H2O + NAD(+)  (intracellular)
   Genes: Tbd_2134

7. L-Leucine:2-oxoglutarate aminotransferase, EC 2.6.1.42, 2.6.1.6, 2.6.1.67
   4-methyl-2-oxopentanoate + L-glutamate ⇌ L-leucine zwitterion + 2-oxoglutarate  (intracellular)
   Genes: Tbd_2134 or MetaCyc_GHWG_2182_MONOMER

8. L-Valine:2-oxoglutarate aminotransferase, EC 2.6.1.42, 2.6.1.6
   3-methyl-2-oxobutanoate + L-glutamate ⇌ L-valine zwitterion + 2-oxoglutarate  (intracellular)
   Genes: Tbd_2134 or Tbd_0842 or MetaCyc_GHWG_2182_MONOMER

9. L-Isoleucine:2-oxoglutarate aminotransferase, EC 2.6.1.42, 2.6.1.67
   2-oxoglutarate + L-isoleucine zwitterion ⇌ (S)-3-methyl-2-oxovalerate + L-glutamate  (intracellular)
   Genes: Tbd_2134 or MetaCyc_GHWG_2182_MONOMER

10. (R)-2,3-Dihydroxy-3-methylpentanoate hydro-lyase, EC 4.2.1.9
   H2O + (S)-3-methyl-2-oxovalerate ⇌ (2R,3R)-2,3-dihydroxy-3-methylpentanoate  (intracellular)
   Genes: Tbd_2730 or MetaCyc_GHWG_2781_MONOMER

11. (R)-2,3-Dihydroxy-3-methylpentanoate:NADP+ oxidoreductase (isomerizing), EC 1.1.1.86
   H(+) + (R)-3-hydroxy-3-methyl-2-oxopentanoate + NADPH ⇌ (2R,3R)-2,3-dihydroxy-3-methylpentanoate + NADP(+)  (intracellular)
   Genes: Tbd_1989

12. (R)-2,3-Dihydroxy-3-methylbutanoate:NADP+ oxidoreductase (isomerizing), EC 1.1.1.86
   H(+) + 3-hydroxy-3-methyl-2-oxobutanoate + NADPH ⇌ NADP(+) + 2,3-dihydroxy-3-methylbutanoate  (intracellular)
   Genes: Tbd_1989

13. 2,3-Dihydroxy-3-methylbutanoate hydro-lyase, EC 4.2.1.9
   2,3-dihydroxy-3-methylbutanoate ⇌ H2O + 3-methyl-2-oxobutanoate  (intracellular)
   Genes: Tbd_2730 or MetaCyc_GHWG_2781_MONOMER

14. acetyl-CoA:3-methyl-2-oxobutanoate C-acetyltransferase (thioester-hydrolysing, carboxymethyl-forming), EC 2.3.3.13, 4.1.3.12
   H2O + acetyl-CoA(4-) + 3-methyl-2-oxobutanoate ⇌ H(+) + CoA + (2S)-2-isopropylmalate(2-)  (intracellular)
   Genes: Tbd_1986 or MetaCyc_GHWG_2029_MONOMER

15. L-Valine:pyruvate aminotransferase, EC 2.6.1.66
   3-methyl-2-oxobutanoate + L-alanine zwitterion ⇌ L-valine zwitterion + pyruvate  (intracellular)
   Genes: Tbd_0842 or Tbd_2134

16. pyruvate:2-oxobutanoate acetaldehydetransferase (decarboxylating), EC 2.2.1.6, 4.1.3.18
   H(+) + 2-oxobutanoate + pyruvate ⇌ (S)-2-hydroxy-2-ethyl-3-oxobutanoate + CO(2)  (intracellular)
   Genes: Tbd_0662 or Tbd_1876 or Tbd_1990 or Tbd_1991 or MetaCyc_GHWG_1919_MONOMER or MetaCyc_GHWG_677_MONOMER or MetaCyc_GHWG_2033_MONOMER or MetaCyc_GHWG_2034_MONOMER

17. (S)-2-Aceto-2-hydroxybutanoate:NADP+ oxidoreductase (isomerizing), EC 1.1.1.86, 5.4.99.3
   (S)-2-hydroxy-2-ethyl-3-oxobutanoate ⇌ (R)-3-hydroxy-3-methyl-2-oxopentanoate  (intracellular)
   Genes: Tbd_1989

18. pyruvate:pyruvate acetaldehydetransferase (decarboxylating), EC 2.2.1.6, 4.1.3.18
   H(+) + 2 pyruvate ⇌ CO(2) + 2-acetyllactate  (intracellular)
   Genes: Tbd_0662 or Tbd_1876 or Tbd_1990 or Tbd_1991 or MetaCyc_GHWG_1919_MONOMER or MetaCyc_GHWG_677_MONOMER or MetaCyc_GHWG_2033_MONOMER or MetaCyc_GHWG_2034_MONOMER

19. 2-Acetolactate methylmutase, EC 1.1.1.86, 5.4.99.3
   3-hydroxy-3-methyl-2-oxobutanoate ⇌ 2-acetyllactate  (intracellular)
   Genes: Tbd_1989

20. R01652, EC 1.1.1.85
   H(+) + (2S)-2-isopropyl-3-oxosuccinate(2-) ⇌ CO(2) + 4-methyl-2-oxopentanoate  (intracellular)
   Genes: Tbd_1920

21. L-Valine:NAD+ oxidoreductase(deaminating), EC 1.4.1.23, 1.4.1.9
   H(+) + NADH(2-) + NH4(+) + 3-methyl-2-oxobutanoate ⇌ L-valine zwitterion + H2O + NAD(+)  (intracellular)
   Genes: Tbd_0842 or Tbd_2134

22. L-Isoleucine:NAD+ oxidoreductase(deaminating), EC 1.4.1.9
   H2O + L-isoleucine zwitterion + NAD(+) ⇌ H(+) + NADH(2-) + NH4(+) + (S)-3-methyl-2-oxovalerate  (intracellular)
   Genes: Tbd_2134

23. L-threonine ammonia-lyase (2-oxobutanoate-forming), EC 4.3.1.19
   NH4(+) + 2-oxobutanoate ⇌ L-threonine zwitterion  (intracellular)
   Genes: Tbd_2363 or MetaCyc_GHWG_2412_MONOMER

24. (R)-2-Methylmalate hydro-lyase, EC 4.2.1.35
   H2O + citraconate(2-) ⇌ D-citramalate(2-)  (intracellular)
   Genes: Tbd_1921 or Tbd_1922

Subsystem: Valine, leucine and isoleucine biosynthesis